Pathway: Valine, leucine and isoleucine biosynthesis - Lactobacillus delbrueckii subsp. bulgaricus ATCC BAA-365
KEGG pathway lbu00290
Organism: Lactobacillus delbrueckii subsp. bulgaricus ATCC BAA-365 (Prokaryotes > Bacteria > Bacilli > Lactobacillus)
The steps and any description are KEGG's general ones. This genome's genes are matched to them by orthology.
Class: Metabolism > Amino acid metabolism

## Reactions
  3-Methyl-2-oxobutanoic acid => L-Valine. L-Valine + 2-Oxoglutarate <=> 3-Methyl-2-oxobutanoic acid + L-Glutamate (R01214, EC 2.6.1.42). Catalysed by branched-chain amino acid aminotransferase: LBUL_1219.
  (S)-3-Methyl-2-oxopentanoic acid => L-Isoleucine. L-Isoleucine + 2-Oxoglutarate <=> (S)-3-Methyl-2-oxopentanoic acid + L-Glutamate (R02199, EC 2.6.1.42). Catalysed by branched-chain amino acid aminotransferase: LBUL_1219.
  L-Leucine <=> 4-Methyl-2-oxopentanoate. L-Leucine + 2-Oxoglutarate <=> 4-Methyl-2-oxopentanoate + L-Glutamate (R01090, EC 2.6.1.42). Catalysed by branched-chain amino acid aminotransferase: LBUL_1219.
